One subsystem of Path2Models BMID000000141170, a genome-scale metabolic model of Vibrio parahaemolyticus serotype O3:K6 (strain RIMD 2210633): 1 reaction and 3 genes.
The model assigns no subsystems; reactions are grouped by the KEGG pathway of their KEGG reaction, so a group may be only a fragment of its pathway. Arrows are two-way because the pipeline did not curate directions.

reaction | equation | compartment | EC | gene rule | PMID
dTDPglucose 4,6-hydro-lyase | H2O + dTDP-4-dehydro-6-deoxy-alpha-D-glucose <-> dTDP-alpha-D-glucose | intracellular | 4.2.1.46 | rfbB or MetaCyc_GHK4_1370_MONOMER or MetaCyc_GHK4_233_MONOMER | -

Subsystem: Biosynthesis of vancomycin group antibiotics